One subsystem of Path2Models BMID000000141199, a genome-scale metabolic model of Desulfurivibrio alkaliphilus (strain DSM 19089 / UNIQEM U267 / AHT2): 29 reactions and 13 genes.
The model assigns no subsystems; reactions are grouped by the KEGG pathway of their KEGG reaction, so a group may be only a fragment of its pathway. Arrows are two-way because the pipeline did not curate directions.

- H2O + (2E)-Octadecenoyl-[acp] ⇌ 3-Hydroxyoctadecanoyl-[acp] in the intracellular. R07764 (EC 4.2.1.134), encoded by DaAHT2_0860.
- H(+) + 3-Oxostearoyl-[acp] + NADPH ⇌ 3-Hydroxyoctadecanoyl-[acp] + NADP(+) in the intracellular. R07763 (EC 1.1.1.100), encoded by DaAHT2_1120 or DaAHT2_1286.
- H(+) + 3-oxopalmitoyl-[acyl-carrier protein] + NADPH ⇌ (3R)-3-Hydroxypalmitoyl-[acyl-carrier protein] + NADP(+) in the intracellular. (3R)-3-Hydroxypalmitoyl-[acyl-carrier-protein]:NADP+ oxidoreductase (EC 1.1.1.100, 2.3.1.85, 2.3.1.86), encoded by DaAHT2_1120 or DaAHT2_1286.
- H2O + trans-Hexadec-2-enoyl-[acp] ⇌ (3R)-3-Hydroxypalmitoyl-[acyl-carrier protein] in the intracellular. (3R)-3-Hydroxypalmitoyl-[acyl-carrier-protein] hydro-lyase (EC 2.3.1.85, 2.3.1.86, 4.2.1.59, 4.2.1.61), encoded by DaAHT2_0860.
- H(+) + 3-Oxotetradecanoyl-[acp] + NADPH ⇌ (3R)-3-Hydroxytetradecanoyl-[acyl-carrier protein] + NADP(+) in the intracellular. (3R)-3-Hydroxytetradecanoyl-[acyl-carrier-protein]:NADP+ oxidoreductase (EC 1.1.1.100, 2.3.1.85, 2.3.1.86), encoded by DaAHT2_1120 or DaAHT2_1286.
- H2O + trans-Tetradec-2-enoyl-[acp] ⇌ (3R)-3-Hydroxytetradecanoyl-[acyl-carrier protein] in the intracellular. (3R)-3-Hydroxypalmitoyl-[acyl-carrier-protein] hydro-lyase (EC 2.3.1.85, 2.3.1.86, 4.2.1.59, 4.2.1.61), encoded by DaAHT2_0860.
- H(+) + 3-Oxododecanoyl-[acp] + NADPH ⇌ (R)-3-Hydroxydodecanoyl-[acp] + NADP(+) in the intracellular. (3R)-3-Hydroxydodecanoyl-[acyl-carrier-protein]:NADP+ oxidoreductase (EC 1.1.1.100, 2.3.1.85, 2.3.1.86), encoded by DaAHT2_1120 or DaAHT2_1286.
- H2O + trans-Dodec-2-enoyl-[acp] ⇌ (R)-3-Hydroxydodecanoyl-[acp] in the intracellular. (3R)-3-Hydroxybutanoyl-[acyl-carrier-protein] hydro-lyase (EC 2.3.1.85, 2.3.1.86, 4.2.1.58, 4.2.1.59, 4.2.1.60, 4.2.1.61), encoded by DaAHT2_0860.
- H(+) + 3-Oxodecanoyl-[acp] + NADPH ⇌ (3R)-3-Hydroxydecanoyl-[acyl-carrier protein] + NADP(+) in the intracellular. (3R)-3-Hydroxydecanoyl-[acyl-carrier-protein]:NADP+ oxidoreductase (EC 1.1.1.100, 2.3.1.85, 2.3.1.86), encoded by DaAHT2_1120 or DaAHT2_1286.
- H2O + trans-Dec-2-enoyl-[acp] ⇌ (3R)-3-Hydroxydecanoyl-[acyl-carrier protein] in the intracellular. (3R)-3-Hydroxybutanoyl-[acyl-carrier-protein] hydro-lyase (EC 2.3.1.85, 2.3.1.86, 4.2.1.58, 4.2.1.59, 4.2.1.60, 4.2.1.61), encoded by DaAHT2_0860.
- H(+) + 3-Oxooctanoyl-[acp] + NADPH ⇌ (3R)-3-Hydroxyoctanoyl-[acyl-carrier protein] + NADP(+) in the intracellular. (3R)-3-Hydroxyoctanoyl-[acyl-carrier-protein]:NADP+ oxidoreductase (EC 1.1.1.100, 2.3.1.85, 2.3.1.86), encoded by DaAHT2_1120 or DaAHT2_1286.
- H2O + trans-Oct-2-enoyl-[acp] ⇌ (3R)-3-Hydroxyoctanoyl-[acyl-carrier protein] in the intracellular. (3R)-3-Hydroxybutanoyl-[acyl-carrier-protein] hydro-lyase (EC 2.3.1.85, 2.3.1.86, 4.2.1.58, 4.2.1.59, 4.2.1.61), encoded by DaAHT2_0860.
- H(+) + 3-Oxohexanoyl-[acp] + NADPH ⇌ (R)-3-Hydroxyhexanoyl-[acp] + NADP(+) in the intracellular. (3R)-3-Hydroxyhexanoyl-[acyl-carrier-protein]:NADP+ oxidoreductase (EC 1.1.1.100, 2.3.1.85, 2.3.1.86), encoded by DaAHT2_1120 or DaAHT2_1286.
- H2O + trans-Hex-2-enoyl-[acp] ⇌ (R)-3-Hydroxyhexanoyl-[acp] in the intracellular. (3R)-3-Hydroxybutanoyl-[acyl-carrier-protein] hydro-lyase (EC 2.3.1.85, 2.3.1.86, 4.2.1.58, 4.2.1.59), encoded by DaAHT2_0860.
- H(+) + acetoacetyl-[acyl-carrier protein] + NADPH ⇌ NADP(+) + (3R)-3-Hydroxybutanoyl-[acyl-carrier protein] in the intracellular. (3R)-3-Hydroxybutanoyl-[acyl-carrier protein]:NADP+ oxidoreductase (EC 1.1.1.100, 2.3.1.85, 2.3.1.86), encoded by DaAHT2_1120 or DaAHT2_1286.
- H2O + But-2-enoyl-[acyl-carrier protein] ⇌ (3R)-3-Hydroxybutanoyl-[acyl-carrier protein] in the intracellular. (3R)-3-Hydroxybutanoyl-[acyl-carrier-protein] hydro-lyase (EC 4.2.1.58, 4.2.1.59), encoded by DaAHT2_0860.
- CoA + acetyl-[acyl-carrier protein] ⇌ acetyl-CoA(4-) + holo-[acyl-carrier protein] in the intracellular. acetyl-CoA:[acyl-carrier-protein] S-acetyltransferase (EC 2.3.1.179, 2.3.1.180, 2.3.1.38, 2.3.1.41, 2.3.1.85, 2.3.1.86), encoded by DaAHT2_1139 or DaAHT2_1290.
- CO(2) + 3-Oxostearoyl-[acp] + holo-[acyl-carrier protein] ⇌ carboxyacetyl-[acyl-carrier protein] + palmitoyl-[acyl-carrier protein] in the intracellular. R07762 (EC 2.3.1.179, 2.3.1.199, 2.3.1.41), encoded by DaAHT2_1113 or DaAHT2_1134 or DaAHT2_1284 or DaAHT2_1136.
- acetyl-[acyl-carrier protein] + carboxyacetyl-[acyl-carrier protein] ⇌ acetoacetyl-[acyl-carrier protein] + CO(2) + holo-[acyl-carrier protein] in the intracellular. Acyl-[acyl-carrier-protein]:malonyl-[acyl-carrier-protein] C-acyltransferase (decarboxylating) (EC 2.3.1.179, 2.3.1.180, 2.3.1.41, 2.3.1.85, 2.3.1.86), encoded by DaAHT2_1139 or DaAHT2_1290 or DaAHT2_1136 or DaAHT2_1113 or DaAHT2_1134 or DaAHT2_1284.
- CO(2) + 3-oxopalmitoyl-[acyl-carrier protein] + holo-[acyl-carrier protein] ⇌ carboxyacetyl-[acyl-carrier protein] + myristoyl-[acyl-carrier protein] in the intracellular. Tetradecanoyl-[acyl-carrier protein]:malonyl-[acyl-carrier-protein] C-acyltransferase (decarboxylating) (EC 2.3.1.179, 2.3.1.180, 2.3.1.41, 2.3.1.85, 2.3.1.86), encoded by DaAHT2_1113 or DaAHT2_1134 or DaAHT2_1284 or DaAHT2_1136.
- CO(2) + 3-Oxotetradecanoyl-[acp] + holo-[acyl-carrier protein] ⇌ carboxyacetyl-[acyl-carrier protein] + a dodecanoyl-[acp] in the intracellular. dodecanoyl-[acyl-carrier-protein]:malonyl-[acyl-carrier-protein] C-acyltransferase (decarboxylating) (EC 2.3.1.179, 2.3.1.180, 2.3.1.41, 2.3.1.85, 2.3.1.86), encoded by DaAHT2_1113 or DaAHT2_1134 or DaAHT2_1284 or DaAHT2_1136.
- H2O + a dodecanoyl-[acp] ⇌ H(+) + laurate + holo-[acyl-carrier protein] in the intracellular. Dodecanoyl-[acyl-carrier-protein] hydrolase (EC 3.1.2.14, 3.1.2.21), no gene assigned.
- CO(2) + 3-Oxododecanoyl-[acp] + holo-[acyl-carrier protein] ⇌ decanoyl-[acyl-carrier protein] + carboxyacetyl-[acyl-carrier protein] in the intracellular. Decanoyl-[acyl-carrier protein]:malonyl-[acyl-carrier-protein] C-acyltransferase (decarboxylating) (EC 2.3.1.179, 2.3.1.180, 2.3.1.41, 2.3.1.85, 2.3.1.86), encoded by DaAHT2_1113 or DaAHT2_1134 or DaAHT2_1284 or DaAHT2_1136.
- CO(2) + 3-Oxodecanoyl-[acp] + holo-[acyl-carrier protein] ⇌ carboxyacetyl-[acyl-carrier protein] + octanoyl-[acyl-carrier protein] in the intracellular. Octanoyl-[acyl-carrier protein]:malonyl-[acyl-carrier-protein] C-acyltransferase (decarboxylating) (EC 2.3.1.179, 2.3.1.180, 2.3.1.41, 2.3.1.85, 2.3.1.86), encoded by DaAHT2_1113 or DaAHT2_1134 or DaAHT2_1284 or DaAHT2_1136.
- CO(2) + 3-Oxooctanoyl-[acp] + holo-[acyl-carrier protein] ⇌ carboxyacetyl-[acyl-carrier protein] + Hexanoyl-[acp] in the intracellular. hexanoyl-[acyl-carrier protein]:malonyl-[acyl-carrier-protein] C-acyltransferase (decarboxylating) (EC 2.3.1.179, 2.3.1.180, 2.3.1.41, 2.3.1.85, 2.3.1.86), encoded by DaAHT2_1113 or DaAHT2_1134 or DaAHT2_1284 or DaAHT2_1136.
- CO(2) + 3-Oxohexanoyl-[acp] + holo-[acyl-carrier protein] ⇌ carboxyacetyl-[acyl-carrier protein] + Butyryl-[acp] in the intracellular. butyryl-[acyl-carrier protein]:malonyl-[acyl-carrier-protein] C-acyltransferase (decarboxylating) (EC 2.3.1.179, 2.3.1.180, 2.3.1.41, 2.3.1.85, 2.3.1.86), encoded by DaAHT2_1113 or DaAHT2_1134 or DaAHT2_1284 or DaAHT2_1136.
- CoA + carboxyacetyl-[acyl-carrier protein] ⇌ malonyl-CoA(5-) + holo-[acyl-carrier protein] in the intracellular. Malonyl-CoA:[acyl-carrier-protein] S-malonyltransferase (EC 2.3.1.0, 2.3.1.39, 2.3.1.85, 2.3.1.86), encoded by DaAHT2_1176.
- H(+) + malonyl-CoA(5-) + ADP + phosphate ⇌ acetyl-CoA(4-) + ATP + bicarbonate in the intracellular. Acetyl-CoA:carbon-dioxide ligase (ADP-forming) (EC 6.4.1.2), encoded by DaAHT2_0461 or DaAHT2_0951.
- diphosphate(3-) + AMP + palmitoyl-CoA ⇌ palmitate + CoA + ATP in the intracellular. Palmitate:CoA ligase (AMP-forming) (EC 6.2.1.12, 6.2.1.3), encoded by DaAHT2_2141.

Genes: DaAHT2_0860, DaAHT2_1113, DaAHT2_1134, DaAHT2_1284, DaAHT2_1136, DaAHT2_1120, DaAHT2_1286, DaAHT2_1139, DaAHT2_1290, DaAHT2_1176, DaAHT2_2141, DaAHT2_0461, DaAHT2_0951

Subsystem: Fatty acid biosynthesis